Model Exported from COBRA Toolbox (emilpaulitz/PCM): genome-scale metabolic model of an organism or community that the file does not name
File Zin9.xml in the GitHub repository emilpaulitz/PCM.

The model has 1409 reactions, 966 metabolites and 970 genes. Metabolites by compartment: chloroplast 651, cytosol 105, chloroplastMembrane 101, plastoglobuli 96, outerChloroplastEnvelopeMembrane 12, thylakoidLumen 1.

Subsystems (reactions, genes):
- Reactions with no subsystem: 238, 403
- SLIME pseudo reaction: 210, 0
- lipid remodeling, cold stress: 152, 2
- transport: 113, 9
- export: 80, 0
- fatty acid synthesis: 42, 22
- import: 38, 0
- 2-Oxocarboxylic acid metabolism: 37, 43
- Carotenoid metabolism: 37, 12
- porphyrin and chlorophyll metabolism: 29, 28
- galactolipid synthesis, prokaryotic pathway: 28, 4
- exchange: 26, 0
- Cysteine and methionine metabolism: 24, 25
- Glycine, serine and threonine metabolism: 22, 30
- Starch and sucrose metabolism: 22, 32
- Arginine and proline metabolism: 21, 28
- Aminoacyl-tRNA biosynthesis: 21, 15
- Alanine, aspartate and glutamate metabolism: 20, 38
- Ubiquinone and other terpenoid-quinone biosynthesis: 18, 14
- Phenylalanine, tyrosine and tryptophan biosynthesis: 16, 20
- Thiamine metabolism: 16, 9
- pseudo reaction: 15, 1
- Selenocompound metabolism: 15, 11
- Glycolysis / Gluconeogenesis: 13, 32
- Riboflavin metabolism: 12, 5
- Nicotinate and nicotinamide metabolism: 12, 43
- Phylloquinone biosynthesis: 11, 4
- galactolipid synthesis, eukaryotic pathway: 10, 3
- Vitamin B6 metabolism: 9, 3
- Glyoxylate and dicarboxylate metabolism: 8, 10
- Water-water cycle: 8, 61
- Lysine biosynthesis: 8, 7
- Pentose phosphate pathway: 8, 6
- Oxidative phosphate pentose cycle: 8, 10
- MetaCyc:vitamin E biosynthesis (tocopherols): 8, 5
- Strigol biosynthesis: 8, 4
- Lightreactions: 7, 102
- photorespiration: 7, 12
- Galactose metabolism: 7, 7
- IMP synthesis: 7, 6
- MetaCyc:serotonin and melatonin biosynthesis II: 7, 2
- THF biosynthesis: 6, 6
- cytokinin biosynthesis: 6, 1
- MetaCyc:vitamin E biosynthesis (tocotrienols): 6, 4
- MetaCyc:L-valine biosynthesis: 5, 4
- MetaCyc:urea cycle: 5, 6
- diacylglycerol synthesis, chloroplast: 5, 1
- glycerolipid metabolism: 5, 8
- Plastoquinone biosynthesis: 5, 10
- Porphyrin metabolism: 5, 10
- chlorophyll degradation: 5, 3
- glycerophospholipid metabolism: 4, 5
- MetaCyc:NAD(P)/NADPH interconversion: 4, 9
- phosphatidylglycerol synthesis, chloroplast: 4, 6
- sulfolipid synthesis, prokaryotic pathway: 3, 4
- Redox cofactors: 3, 2
- MetaCyc:phytyl diphosphate biosynthesis: 3, 10
- 5'-Deoxyadenosine salvage: 3, 1
- pyruvate decarboxylation: 2, 5
- lysophosphatidic acid synthesis, chloroplast: 2, 1
- phosphatidic acid synthesis, chloroplast: 2, 1
- sulfolipid synthesis, eukaryotic pathway: 2, 3
- Salicylic acid biosynthesis: 2, 2
- MetaCyc:trehalose biosynthesis I: 2, 14
- Ascorbate and aldarate metabolism: 2, 1
- THF recycling: 1, 0
- PRPP synthesis: 1, 4
- CDP-diacylglycerol synthesis, chloroplast: 1, 2
- phosphatidylglycerophosphate synthesis, chloroplast: 1, 1
- lipid remodeling, heat shock stress: 1, 0
- MetaCyc:acetyl-CoA biosynthesis from citrate: 1, 0
- MetaCyc:NADH repair (eukaryotes): 1, 1
- MetaCyc:NADPH repair (eukaryotes): 1, 1
- MetaCyc:urea degradation II: 1, 1

Biomass reaction BiomassRxn (biomass): 5 H2O, water + 10 Adenosine 5-triphosphate + Nicotinamide adenine dinucleotide + 6 Nicotinamide adenine dinucleotide phosphate - reduced + 2.5 O2, oxygen + Glucose + 5 H+, proton + Pigments + Proteins + Lipid + Starch, X+5 glucose units + Secondary metabolites and precursors prod. in chloroplast + Nucleotides lump metabolite => 5 Nicotinamide adenine dinucleotide phosphate + 10 Adenosine 5-diphosphate + 10 Orthophosphate

Biomass reaction PigmentPool (biomass): 0.1305 beta-Carotene + [PR010401] Chlorophyll_a + 0.3212 [PR010401] Chlorophyll_b + 0.0112 Zeaxanthin + 0.0112 Antheraxanthin + 0.1497 Lutein + 0.0596 neoxanthin + 0.0112 Violaxanthin + 0.1 epsilon-Carotene + 0.1 7,8-Dihydro-beta-carotene + 0.1 (3Z)-Phytochromobilin => Pigments